Path2Models BMID000000140273: Nitrotoluene degradation
Organism: Bacillus amyloliquefaciens TA208
1 reaction and 1 gene.
The model assigns no subsystems; reactions are grouped by the KEGG pathway of their KEGG reaction, so a group may be only a fragment of its pathway. Arrows are two-way because the pipeline did not curate directions.

1. R08034 (MNXR17778_i), EC 1.12.7.2, 1.12.99.6, 1.2.7.1, 1.2.7.4, 1.2.99.2, 2.1.1.245
   2,4-Diamino-6-nitrotoluene <=> 2,4-Diamino-6-hydroxylaminotoluene  (intracellular)
   Genes: BAMTA208_20160